Oxidative Phosphorylation in Arcobacter faecis AF1078
Subsystem of EMBL GEMs Arcobacter faecis AF1078, a genome-scale metabolic model of Arcobacter faecis AF1078. It holds 10 reactions and 10 genes.
The model file names no subsystems; reactions are grouped by the subsystem or pathway that their identifiers have in BiGG, VMH, KEGG or MetaCyc, so a group may be only a fragment of its pathway.

1. Formate dehydrogenase (quinone-8: 2 protons), EC 1.2.2.1
   Formate [cytosol] + 3 H+ [cytosol] + Ubiquinone-8 [cytosol] → CO2 [cytosol] + Ubiquinol-8 [cytosol] + 2 H+ [extracellular space]
   Genes: WP_081754512.1

2. L-Lactate dehydrogenase (ubiquinone), EC 1.1.2.3
   L-Lactate + Ubiquinone-8 → Pyruvate + Ubiquinol-8  (cytosol)
   Genes: WP_026804862.1 and WP_026804863.1 and WP_026804864.1

3. L-Lactate dehydrogenase (menaquinone), EC 1.1.2.3
   L-Lactate + Menaquinone 8 → Menaquinol 8 + Pyruvate  (cytosol)
   Genes: WP_026804862.1 and WP_026804863.1 and WP_026804864.1

4. NADH dehydrogenase (menaquinone-8 & 0 protons)
   H+ + Menaquinone 8 + NADH → Menaquinol 8 + NAD+  (cytosol)
   Genes: WP_026806750.1

5. NADH dehydrogenase (ubiquinone-8 )
   H+ + NADH + Ubiquinone-8 → NAD+ + Ubiquinol-8  (cytosol)
   Genes: WP_026806750.1

6. NADH dehydrogenase (demethylmenaquinone-8 & 0 protons)
   2-Demethylmenaquinone 8 + H+ + NADH → 2-Demethylmenaquinol 8 + NAD+  (cytosol)
   Genes: WP_026806750.1

7. NADPH Quinone Reductase (Ubiquinone-8)
   H+ + NADPH + Ubiquinone-8 → NADP+ + Ubiquinol-8  (cytosol)
   Genes: WP_026804853.1 or WP_026805511.1

8. NADPH Quinone Reductase (Menaquinone-8)
   H+ + Menaquinone 8 + NADPH → Menaquinol 8 + NADP+  (cytosol)
   Genes: WP_026805511.1

9. NADPH Quinone Reductase (2-Demethylmenaquinone-8)
   2-Demethylmenaquinone 8 + H+ + NADPH → 2-Demethylmenaquinol 8 + NADP+  (cytosol)
   Genes: WP_026805511.1

10. Thioredoxin reductase (NADPH), EC 1.8.1.9
   H+ + NADPH + Oxidized thioredoxin → NADP+ + Reduced thioredoxin  (cytosol)
   Genes: WP_026805569.1 or WP_026805727.1 or WP_026806942.1